Pathway: Degradation of aromatic compounds - Hydrogenimonas cancrithermarum
KEGG pathway hcj01220
Organism: Hydrogenimonas cancrithermarum (Prokaryotes > Bacteria > Campylobacterota > Hydrogenimonas)
Genes are placed on KEGG's reference pathway by orthology. The organism may not use every step.
Class: Pathway map

Reactions
* Phenol => 4-Hydroxybenzoate. 4-Hydroxybenzoate <=> Phenol + CO2 (R01238, EC 4.1.1.61). Catalysed by flavin prenyltransferase: ubiX (HCR_04960).
